One subsystem of Path2Models BMID000000142379, a genome-scale metabolic model of Pan paniscus: 1 reaction and 1 gene.
The model assigns no subsystems; reactions are grouped by the KEGG pathway of their KEGG reaction, so a group may be only a fragment of its pathway. Arrows are two-way because the pipeline did not curate directions.

- H2O + dTDP-4-dehydro-6-deoxy-alpha-D-glucose <-> dTDP-alpha-D-glucose in the intracellular. dTDPglucose 4,6-hydro-lyase (EC 4.2.1.46), encoded by TGDS. KEGG R06513.

Subsystem: Polyketide sugar unit biosynthesis